Cardiolipin Biosynthesis CL(8:0/10:0/11:0/i-19:0) (SMP0226176)

Organism: Homo sapiens
Category: Metabolite Pathway / Metabolic

Description:
Cardiolipin (CL) is an important component of the inner mitochondrial membrane where it constitutes about 20% of the total lipid composition. It is essential for the optimal function of numerous enzymes that are involved in mitochondrial energy metabolism (Wikipedia). Cardiolipin biosynthesis occurs mainly in the mitochondria, but there also exists an alternative synthesis route for CDP-diacylglycerol that takes place in the endoplasmic reticulum. This second route may supplement this pathway. All membrane-localized enzymes are coloured dark green in the image. First, dihydroxyacetone phosphate (or glycerone phosphate) from glycolysis is used by the cytosolic enzyme glycerol-3-phosphate dehydrogenase [NAD(+)] to synthesize sn-glycerol 3-phosphate. Second, the mitochondrial outer membrane enzyme glycerol-3-phosphate acyltransferase esterifies an acyl-group to the sn-1 position of sn-glycerol 3-phosphate to form 1-acyl-sn-glycerol 3-phosphate (lysophosphatidic acid or LPA). Third, the enzyme 1-acyl-sn-glycerol-3-phosphate acyltransferase converts LPA into phosphatidic acid (PA or 1,2-diacyl-sn-glycerol 3-phosphate) by esterifying an acyl-group to the sn-2 position of the glycerol backbone. PA is then transferred to the inner mitochondrial membrane to continue cardiolipin synthesis. Fourth, magnesium-dependent phosphatidate cytidylyltransferase catalyzes the conversion of PA into CDP-diacylglycerol. Fifth, CDP-diacylglycerol--glycerol-3-phosphate 3-phosphatidyltransferase synthesizes phosphatidylglycerophosphate (PGP). Sixth, phosphatidylglycerophosphatase and protein-tyrosine phosphatase dephosphorylates PGP to form phosphatidylglycerol (PG). Last, cardiolipin synthase catalyzes the synthesis of cardiolipin by transferring a phosphatidyl group from a second CDP-diacylglycerol to PG. It requires a divalent metal cation cofactor.

Reactions among these elements:
1. Dihydroxyacetone phosphate + NADH => Glycerol 3-phosphate + NAD; catalysed by Glycerol-3-phosphate dehydrogenase [NAD(+)], cytoplasmic (GPD1)
2. Octanoyl-CoA + Glycerol 3-phosphate => Coenzyme A + LysoPA(8:0/0:0); catalysed by Glycerol-3-phosphate acyltransferase (GPAM)

Proteins:
Glycerol-3-phosphate dehydrogenase [NAD(+)], cytoplasmic (GPD1, P21695); 1-Acyl-sn-glycerol-3-phosphate acyltransferase epsilon (AGPAT5, Q9NUQ2); Phosphatidate cytidylyltransferase 2 (CDS2, O95674); CDP-diacylglycerol--glycerol-3-phosphate 3-phosphatidyltransferase, mitochondrial (PGS1, Q32NB8); Phosphatidylglycerophosphatase and protein-tyrosine phosphatase 1 (PTPMT1, Q8WUK0); Cardiolipin synthase (CRLS1, Q9UJA2); Glycerol-3-phosphate acyltransferase

Genes in the diagram:
GPAM

Metabolites:
Coenzyme A; Cytidine monophosphate; Cytidine triphosphate; Decanoyl-CoA; Dihydroxyacetone phosphate; Glycerol 3-phosphate; Hydrogen Ion; LysoPA(8:0/0:0); NAD; NADH; Octanoyl-CoA; PA(8:0/10:0); PG(16:0/16:0); Phosphate; Pyrophosphate; Water

References:
PMID 16678169, PMID 21173190, PMID 22409430, PMID 16460752, PMID 24549054, PMID 7772607, PMID 14702039, PMID 17974005